MetaCyc:Inorganic Nitrogen Assimilation in an organism or community that the file does not name
Subsystem of Model Exported from COBRA Toolbox (emilpaulitz/PCM), a genome-scale metabolic model of an organism or community that the file does not name. It holds 5 reactions and 4 genes.

- Adenosine 5-triphosphate + Glutamate + Ammonia + 1.55063 prot_G01407 => Adenosine 5-diphosphate + Orthophosphate + Glutamine + H+, proton in the chloroplast. Gln synthetase (EC 6.3.1.2), encoded by ATSus_1_5G35820. Rhea 16169, 16170; KEGG R00253; MetaNetX MNXR100024.
- alpha-Ketoglutarate, 2-Oxoglutarate + Glutamine + 2 H+, proton + 2 Reduced ferredoxin + 0.30047 prot_G00594 => 2 Glutamate + 2 Oxidized ferredoxin in the chloroplast. L-glutamate:ferredoxin oxidoreductase (transaminating) (EC 1.4.7.1), encoded by ATSus_1_2G40180. KEGG R00021; MetaNetX MNXR100245.
- alpha-Ketoglutarate, 2-Oxoglutarate + Glutamine + 2 H+, proton + 2 Reduced ferredoxin + 0.298901 prot_G01445 => 2 Glutamate + 2 Oxidized ferredoxin in the chloroplast. L-glutamate:ferredoxin oxidoreductase (transaminating) (EC 1.4.7.1), encoded by ATSus_1_5G13010. KEGG R00021; MetaNetX MNXR100245.
- alpha-Ketoglutarate, 2-Oxoglutarate + Glutamine + 2 H+, proton + 2 Reduced ferredoxin + 0.409623 prot_G01247 => 2 Glutamate + 2 Oxidized ferredoxin in the chloroplast. L-glutamate:ferredoxin oxidoreductase (transaminating) (EC 1.4.7.1), encoded by ATSus_1_5G52260. KEGG R00021; MetaNetX MNXR100245.
- NADH + alpha-Ketoglutarate, 2-Oxoglutarate + Glutamine + H+, proton + 0.80169 prot_G01247 => 2 Glutamate + NAD+ in the chloroplast. L-glutamate:NAD+ oxidoreductase (transaminating) (EC 1.4.1.14), encoded by ATSus_1_5G52260. Rhea 13753, 13754; KEGG R00093; MetaNetX MNXR100289.